699037.5 (emmamglass/PATHGENN): Monoterpenoid biosynthesis
Organism: Clostridioides difficile M68
4 reactions and 1 gene.
The model file names no subsystems; reactions are grouped by the subsystem or pathway that their identifiers have in BiGG, VMH, KEGG or MetaCyc, so a group may be only a fragment of its pathway.

- Limonene + NADPH + O2 + H+ → (-)-trans-Carveol + H2O + NADP in the cytosol. (-)-Limonene,NADPH:oxygen oxidoreductase (6-hydroxylating) (EC 1.14.13.48), encoded by ag:AAC25032.
- NADP + (-)-trans-Carveol ⇌ Carvol + NADPH + H+ in the cytosol. Carveol Dehydrogenase (EC 1.1.1.243), encoded by ag:AAC25032.
- NADPH + O2 + H+ + Limonene → Perillyl alcohol + H2O + NADP in the cytosol. (-)-Limonene,NADPH:oxygen oxidoreductase (7-hydroxylating) (EC 1.14.13.49), encoded by ag:AAC25032.
- H2O + Geranyldiphosphate ⇌ Fenchyl alcohol + PPi + H+ in the cytosol. Geranyl-Diphosphate Diphosphate-Lyase [Cyclizing, (-)-Endo-Fenchol-Forming] (EC 4.2.3.10), no gene assigned.